Heme synthesis in Streptococcus pneumoniae GA47901
Subsystem of AGORA2 Streptococcus pneumoniae GA47901, a genome-scale metabolic model of Streptococcus pneumoniae GA47901, version 2.01. It holds 7 reactions and 2 genes.

1. Ferrochelatase, Cytosol (FCLTc)
   Fe2+ + Protoporphyrin → 2 proton + Protoheme  (cytosol)
   Genes: SPAR120_RS08015

2. glutamate-1-semialdehyde aminotransferase (G1SAT), EC 5.4.3.8
   L-Glutamate 1-semialdehyde ⇌ 5-Amino-4-oxopentanoate  (cytosol)

3. Porphobilinogen Synthase (PPBNGS), EC 4.2.1.24
   2 5-Amino-4-oxopentanoate → 2 Water + proton + Porphobilinogen  (cytosol)

4. Hydroxymethylbilane Synthase (HMBS), EC 2.5.1.61, 4.3.1.8
   Water + 4 Porphobilinogen → Hydroxymethylbilane + 4 Ammonium  (cytosol)

5. Uroporphyrinogen-Iii Synthase (UPP3S), EC 4.2.1.75
   Hydroxymethylbilane → Water + Uroporphyrinogen III  (cytosol)

6. Uroporphyrinogen Decarboxylase (Uroporphyrinogen Iii) (UPPDC1), EC 4.1.1.37
   4 proton + Uroporphyrinogen III → 4 Carbon dioxide + Coproporphyrinogen III  (cytosol)

7. Coproporphyrinogen Oxidase (O2 Required) (CPPPGO), EC 1.3.3.3
   Coproporphyrinogen III + 2 proton + O2 → 2 Carbon dioxide + 2 Water + Protoporphyrinogen IX  (cytosol)
   Genes: SPAR120_RS09720